Galactose metabolism in Latilactobacillus curvatus
Subsystem of Latilactobacillus_curvatus_ELA214061_testmultiplegenomes (TheMEMOLab/SalmonMicrobialGenomeAtlas_SMGA), a genome-scale metabolic model of Latilactobacillus curvatus. It holds 7 reactions and 9 genes.
The model file names no subsystems; reactions are grouped by the subsystem or pathway that their identifiers have in BiGG, VMH, KEGG or MetaCyc, so a group may be only a fragment of its pathway.

reaction | equation | compartment | EC | gene rule | PMID
UDP glucose 4 epimerase | UDPglucose <-> UDPgalactose | cytosol | 5.1.3.2 | Latilactobacillus_curvatus_ELA214061__testmultiplegenomes.RAST.CDS.12 or Latilactobacillus_curvatus_ELA214061__testmultiplegenomes.RAST.CDS.1853 or Latilactobacillus_curvatus_ELA214061__testmultiplegenomes.RAST.CDS.220 | -
UDP glucose alpha D galactose 1 phosphate uridylyltransferase | UDPglucose + Alpha-D-Galactose 1-phosphate <-> D-Glucose 1-phosphate + UDPgalactose | cytosol | 2.7.7.12 | Latilactobacillus_curvatus_ELA214061__testmultiplegenomes.RAST.CDS.1875 | -
ATP D galactose 1 phosphotransferase | ATP + D-Galactose -> ADP + H+ + Alpha-D-Galactose 1-phosphate | cytosol | 2.7.1.6 | Latilactobacillus_curvatus_ELA214061__testmultiplegenomes.RAST.CDS.1854 | -
UTP alpha D galactose 1 phosphate uridylyltransferase | UTP + Alpha-D-Galactose 1-phosphate -> Diphosphate + UDPgalactose | cytosol | 2.7.7.10 | Latilactobacillus_curvatus_ELA214061__testmultiplegenomes.RAST.CDS.1875 | -
ATP D tagatose 6 phosphate 1 phosphotransferase | ATP + D-Tagatose 6-phosphate <-> ADP + H+ + D-Tagatose 1,6-biphosphate | cytosol | 2.7.1.11, 2.7.1.144, 2.7.1.56 | Latilactobacillus_curvatus_ELA214061__testmultiplegenomes.RAST.CDS.633 | -
N acetyl D galactosamine 6 phosphate amidohydrolase | H2O + N Acetyl D galactosamine 6 phosphate C8H16NO9P <-> Acetate + D Galactosamine 6 phosphate C6H14NO8P | cytosol | 3.5.1.25 | Latilactobacillus_curvatus_ELA214061__testmultiplegenomes.RAST.CDS.1773 | -
Protein Npai phosphohistidine sugar Npai phosphotransferase | nprsphis + Galactitol <-> Galactitol 1-phosphate + phis | cytosol | 2.7.1.69 | (Latilactobacillus_curvatus_ELA214061__testmultiplegenomes.RAST.CDS.210 or Latilactobacillus_curvatus_ELA214061__testmultiplegenomes.RAST.CDS.209) or (Latilactobacillus_curvatus_ELA214061__testmultiplegenomes.RAST.CDS.209 or Latilactobacillus_curvatus_ELA214061__testmultiplegenomes.RAST.CDS.210) | -